One subsystem of Pyramidobacter piscolens W5455 (cgj-tang/MAMBO_MCMC_run), a genome-scale metabolic model of Pyramidobacter piscolens W5455: 4 reactions and 2 genes.
The model file names no subsystems; reactions are grouped by the subsystem or pathway that their identifiers have in BiGG, VMH, KEGG or MetaCyc, so a group may be only a fragment of its pathway.

1. L,L-diaminopimelate aminotransferase, EC 2.6.1.83
   LL-2,6-Diaminoheptanedioate + 2-Oxoglutarate <-> L-glutamate(1-) + H2O + H+ + 2,3,4,5-Tetrahydrodipicolinate  (cytosol)

2. Dihydrodipicolinate reductase (NADPH), reversible, EC 1.3.1.26
   2,3-Dihydrodipicolinate + H+ + NADPH <-> NADP+ + 2,3,4,5-Tetrahydrodipicolinate  (cytosol)

3. Lysine biosynthesis AAA pathway 2/AcetylCoA to Lysine
   N2-Acetyl-L-aminoadipyl-delta-phosphate + NADPH -> N2-Acetyl-L-aminoadipate semialdehyde + NADP+ + phosphate  (cytosol)
   Genes: g.1034.peg.1826 [g22]

4. L-2-Amino-6-oxopimelate conversion to 2,3,4,5-Tetrahydrodipicolinate (spontaneous)
   L-2-Amino-6-oxopimelate -> H2O + H+ + 2,3,4,5-Tetrahydrodipicolinate  (cytosol)
   Genes: Unknown [g6]

Subsystem: Lysine metabolism